Published model iJN746: Lysine metabolism
Organism: Pseudomonas putida KT2440
19 reactions and 11 genes.
The model file names no subsystems; reactions are grouped by the subsystem or pathway that their identifiers have in BiGG, VMH, KEGG or MetaCyc, so a group may be only a fragment of its pathway.

1. lysine oxygenase, EC 1.13.12.2
   L-Lysine + O2 => 5-Aminopentanamide + CO2 + H2O + H+  (cytosol)
   Genes: PP_0383

2. 5-aminopentanamide amidohydrolase, EC 3.5.1.30
   5-Aminopentanamide + H2O => 5-Aminopentanoate + Ammonia  (cytosol)
   Genes: PP_0382

3. 5-aminopentanoate:2-oxoglutarate aminotransferase, EC 2.6.1.48
   5-Aminopentanoate + 2-Oxoglutarate <=> L-Glutamate + 5-Oxopentanoate  (cytosol)
   Genes: PP_0214

4. 2-aminoadipate transaminase, EC 2.6.1.39
   2-Oxoadipate + L-Glutamate <=> L-2-Aminoadipate + 2-Oxoglutarate  (cytosol)

5. Cadaverine aminotranferase
   1,5-Diaminopentane + 2-Oxoglutarate => L-Glutamate + H2O + H+ + Piperideine  (cytosol)

6. Piperideine dehydrogenase, EC 1.5.1
   2 H2O + NAD+ + Piperideine => 5-Aminopentanoate + H+ + NADH  (cytosol)

7. D-Lysine:2-oxoglutarate aminotransferase
   2-Oxoglutarate + D-Lysine <=> 6-Amino-2-oxohexanoate + D-Glutamate  (cytosol)
   Genes: PP_3590

8. 6-Amino-2-oxohexanoate cyclation
   6-Amino-2-oxohexanoate <=> delta1-Piperideine-2-carboxylate + H2O  (cytosol)

9. L-Pipecolate:NADP+ 2-oxidoreductase, EC 1.5.1.1, 1.5.1.21, 1.5.1.25
   delta1-Piperideine-2-carboxylate + H+ + NADPH => L-Pipecolate + NADP+  (cytosol)
   Genes: PP_3591

10. L-Pipecolate:oxygen 1,6-oxidoreductase, EC 1.5.3.7
   L-Pipecolate + O2 => Hydrogen peroxide + H+ + 2,3,4,5-Tetrahydropyridine-2-carboxylate  (cytosol)
   Genes: PP_5257

11. 2-Aminoadipate 6-semialdehyde, EC 1.2.1.31, 1.4.1.18
   H2O + H+ + 2,3,4,5-Tetrahydropyridine-2-carboxylate <=> L-2-Aminoadipate 6-semialdehyde  (cytosol)

12. L-aminoadipate-semialdehyde dehydrogenase (NADH), EC 1.2.1.31
   L-2-Aminoadipate 6-semialdehyde + H2O + NAD+ => L-2-Aminoadipate + 2 H+ + NADH  (cytosol)
   Genes: PP_5258

13. D-Lysine:pyruvate aminotransferase
   D-Lysine + Pyruvate <=> 6-Amino-2-oxohexanoate + D-Alanine  (cytosol)
   Genes: PP_3590

14. glutarate-semialdehyde:NAD+ oxidoreductase, EC 1.2.1.20
   H2O + NAD+ + 5-Oxopentanoate <=> Glutarate + 2 H+ + NADH  (cytosol)
   Genes: PP_0213

15. glutaryl-CoA synthetase, EC 6.2.1.6
   ATP + CoA + Glutarate => ADP + Glutaryl-CoA + Phosphate  (cytosol)

16. glutaryl-CoA dehydrogenase (citosol), EC 1.3.8.6, 1.3.99.7
   FAD + Glutaryl-CoA + H+ => Crotonoyl-CoA + CO2 + FADH2  (cytosol)
   Genes: PP_0158

17. lysine racemase, EC 5.1.1.5, 5.1.1.9
   L-Lysine <=> D-Lysine  (cytosol)

18. 2-Oxoadipate:lipoamde 2-oxidoreductase(decarboxylating and acceptor-succinylating), EC 1.2.4.2
   2-Oxoadipate + H+ + Lipoamide => S-Glutaryldihydrolipoamide + CO2  (cytosol)
   Genes: PP_4188

19. Glutaryl-CoA:dihydrolipoamide S-succinyltransferase, EC 2.3.1.61
   S-Glutaryldihydrolipoamide + CoA => Dihydrolipoamide + Glutaryl-CoA  (cytosol)
   Genes: PP_4189